A KEGG organism pathway
Organism: Neorhizobium sp. NCHU2750 (Prokaryotes > Bacteria > Alphaproteobacteria > Neorhizobium)
Derived from the reference map by orthology, which does not show that the pathway is active here.

[Reaction sequence 1 (genes listed for only part of it)]
1) L-Aspartate => 4-Phospho-L-aspartate. ATP + L-Aspartate <=> ADP + 4-Phospho-L-aspartate (R00480, EC 2.7.2.4). Catalysed by aspartate kinase: lysC (NCHU2750_32870).
2) 4-Phospho-L-aspartate => L-Aspartate 4-semialdehyde. L-Aspartate 4-semialdehyde + Orthophosphate + NADP+ <=> 4-Phospho-L-aspartate + NADPH + H+ (R02291, EC 1.2.1.11). Catalysed by aspartate-semialdehyde dehydrogenase: asd (NCHU2750_36960).
3) L-Aspartate 4-semialdehyde <=> L-Homoserine. L-Homoserine + NAD+ <=> L-Aspartate 4-semialdehyde + NADH + H+ (R01773, EC 1.1.1.3). Catalysed by homoserine dehydrogenase: hom (NCHU2750_15610). Alternatively: L-Homoserine + NADP+ <=> L-Aspartate 4-semialdehyde + NADPH + H+ (R01775, EC 1.1.1.3). Catalysed by homoserine dehydrogenase: hom.
4) L-Homoserine <=> O-Succinyl-L-homoserine. Succinyl-CoA + L-Homoserine <=> CoA + O-Succinyl-L-homoserine (R01777, EC 2.3.1.46). Catalysed by homoserine O-succinyltransferase/O-acetyltransferase: metA (NCHU2750_35190).
5) O-Succinyl-L-homoserine => L-Cystathionine. O-Succinyl-L-homoserine + L-Cysteine <=> L-Cystathionine + Succinate (R03260, EC 2.5.1.48). Catalysed by cystathionine gamma-synthase: metB (NCHU2750_49230), metB (NCHU2750_43550).
6) From the product of step 3: L-Homoserine => O-Phospho-L-homoserine. Reaction R01771. No gene is listed for this step.
7) O-Phospho-L-homoserine => L-Cystathionine. Reaction R13363. No gene is listed for this step.
8) L-Cystathionine => L-Homocysteine. L-Cystathionine + H2O <=> L-Homocysteine + Ammonia + Pyruvate (R01286, EC 4.4.1.13). Catalysed by cysteine-S-conjugate beta-lyase: metC (NCHU2750_20340).
9) L-Homocysteine => L-Methionine. 5-Methyltetrahydrofolate + L-Homocysteine <=> Tetrahydrofolate + L-Methionine (R00946, EC 2.1.1.13). Catalysed by 5-methyltetrahydrofolate--homocysteine methyltransferase: metH (NCHU2750_21780), metH (NCHU2750_15770), metH (NCHU2750_15870).

[Reaction sequence 2]
1) L-Serine <=> O-Acetyl-L-serine. L-Serine + Acetyl-CoA <=> O-Acetyl-L-serine + CoA (R00586, EC 2.3.1.30). Catalysed by serine O-acetyltransferase: cysE (NCHU2750_20300).
2) O-Acetyl-L-serine + Hydrogen sulfide => L-Cysteine. O-Acetyl-L-serine + Hydrogen sulfide <=> L-Cysteine + Acetate (R00897, EC 2.5.1.47). Catalysed by cysteine synthase: cysK (NCHU2750_40920), cysK (NCHU2750_14530).

[Reaction sequence 3 (genes listed for only part of it)]
1) L-Methionine => S-Adenosyl-L-methionine. Orthophosphate + Diphosphate + S-Adenosyl-L-methionine <=> ATP + L-Methionine + H2O (R00177, EC 2.5.1.6). Catalysed by S-adenosylmethionine synthetase: metK (NCHU2750_00480).
2) S-Adenosyl-L-methionine => S-Adenosyl-L-homocysteine. S-Adenosyl-L-methionine + DNA cytosine <=> S-Adenosyl-L-homocysteine + 5-Methylcytosine in DNA (R04858, EC 2.1.1.37). Catalysed by DNA (cytosine-5)-methyltransferase 1: NCHU2750_20680.
3) S-Adenosyl-L-homocysteine => L-Homocysteine. S-Adenosyl-L-homocysteine + H2O <=> Adenosine + L-Homocysteine (R00192, EC 3.13.2.1). Catalysed by adenosylhomocysteinase: ahcY (NCHU2750_37520).
4) L-Serine + L-Homocysteine => L-Cystathionine. Reaction R01290. No gene is listed for this step.

[Further reactions]
- 5'-Methylthioadenosine => 5-Methylthio-D-ribose. 5'-Methylthioadenosine + H2O <=> Adenine + 5-Methylthio-D-ribose (R01401, EC 3.2.2.9). Catalysed by adenosylhomocysteine nucleosidase: pfs (NCHU2750_40620).
- 5'-Methylthioadenosine => S-Methyl-5-thio-D-ribose 1-phosphate. 5'-Methylthioadenosine + Orthophosphate <=> Adenine + S-Methyl-5-thio-D-ribose 1-phosphate (R01402, EC 2.4.2.28). Catalysed by purine-nucleoside/S-methyl-5'-thioadenosine phosphorylase / adenosine deaminase: NCHU2750_22760.
- S-Adenosyl-L-homocysteine => S-Ribosyl-L-homocysteine. S-Adenosyl-L-homocysteine + H2O <=> S-Ribosyl-L-homocysteine + Adenine (R00194, EC 3.2.2.9). Catalysed by adenosylhomocysteine nucleosidase: pfs.
- Methanethiol => L-Methionine. O-Acetyl-L-homoserine + Methanethiol <=> L-Methionine + Acetate (R00651, EC 2.5.1.49). Catalysed by O-acetylhomoserine (thiol)-lyase: metY (NCHU2750_11330).
- S-Adenosyl-L-methionine => N-Acyl-L-homoserine lactone + 5'-Methylthioadenosine. Acyl-[acyl-carrier protein] + S-Adenosyl-L-methionine <=> Acyl-carrier protein + 5'-Methylthioadenosine + N-Acyl-L-homoserine lactone (R08940, EC 2.3.1.184). Catalysed by acyl homoserine lactone synthase: traI (NCHU2750_59450), traI (NCHU2750_55770).
- L-Homoserine => O-Acetyl-L-homoserine. Acetyl-CoA + L-Homoserine <=> CoA + O-Acetyl-L-homoserine (R01776, EC 2.3.1.31). Catalysed by homoserine O-succinyltransferase/O-acetyltransferase: metA.
- O-Acetyl-L-homoserine => L-Homocysteine. O-Acetyl-L-homoserine + Hydrogen sulfide <=> L-Homocysteine + Acetate (R01287, EC 2.5.1.49). Catalysed by O-acetylhomoserine (thiol)-lyase: metY.
- O-Acetyl-L-homoserine => L-Homocysteine. O-Acetyl-L-homoserine + Thiosulfate + Thioredoxin + H+ <=> L-Homocysteine + Sulfite + Thioredoxin disulfide + Acetate (R02026). Catalysed by cystathionine gamma-synthase: metB; O-acetylhomoserine (thiol)-lyase: metY.
- O-Acetyl-L-homoserine => L-Cystathionine. O-Acetyl-L-homoserine + L-Cysteine <=> L-Cystathionine + Acetate (R03217, EC 2.5.1.48). Catalysed by cystathionine gamma-synthase: metB.
- O-Succinyl-L-homoserine => 2-Oxobutanoate. O-Succinyl-L-homoserine + H2O <=> 2-Oxobutanoate + Succinate + Ammonia (R00999, EC 2.5.1.48). Catalysed by cystathionine gamma-synthase: metB.
- 2-Oxobutanoate <=> (S)-2-Aminobutanoate. (S)-2-Aminobutanoate + 2-Oxoglutarate <=> 2-Oxobutanoate + L-Glutamate (R10991, EC 2.6.1.42). Catalysed by branched-chain amino acid aminotransferase: ilvE (NCHU2750_50800), ilvE (NCHU2750_07220).
- (S)-2-Aminobutanoate => gamma-L-Glutamyl-L-2-aminobutyrate. ATP + L-Glutamate + (S)-2-Aminobutanoate <=> ADP + Orthophosphate + gamma-L-Glutamyl-L-2-aminobutyrate (R10993, EC 6.3.2.2). Catalysed by glutamate---cysteine ligase: gshA (NCHU2750_03570).
- gamma-L-Glutamyl-L-2-aminobutyrate => Ophthalmate. ATP + gamma-L-Glutamyl-L-2-aminobutyrate + Glycine <=> ADP + Orthophosphate + Ophthalmate (R10994, EC 6.3.2.3). Catalysed by glutathione synthase: gshB (NCHU2750_40900).
- O-Succinyl-L-homoserine => L-Homocysteine. O-Succinyl-L-homoserine + Hydrogen sulfide <=> L-Homocysteine + Succinate (R01288, EC 2.5.1.48, 2.5.1.-). Catalysed by cystathionine gamma-synthase: metB; O-succinylhomoserine sulfhydrylase: metZ (NCHU2750_01070).
- L-Cysteine <=> Pyruvate. L-Cysteine + H2O <=> Hydrogen sulfide + Pyruvate + Ammonia (R00782, EC 4.4.1.13). Catalysed by cysteine-S-conjugate beta-lyase: metC.
- 3-Sulfino-L-alanine => 3-Sulfinylpyruvate. 3-Sulfino-L-alanine + 2-Oxoglutarate <=> 3-Sulfinylpyruvate + L-Glutamate (R02619, EC 2.6.1.1). Catalysed by aspartate aminotransferase: aatA (NCHU2750_43690), aatA (NCHU2750_22600), NCHU2750_47130.
- Mercaptopyruvate => 3-Mercaptolactate. 3-Mercaptolactate + NAD+ <=> Mercaptopyruvate + NADH + H+ (R03104, EC 1.1.1.27). Catalysed by L-lactate dehydrogenase: NCHU2750_33980.
- Mercaptopyruvate => Pyruvate. Mercaptopyruvate + Thioredoxin <=> Hydrogen sulfide + Pyruvate + Thioredoxin disulfide (R03105, EC 2.8.1.2). Catalysed by thiosulfate/3-mercaptopyruvate sulfurtransferase: sseA (NCHU2750_49690), sseA (NCHU2750_14510).
- L-Cysteine <=> Mercaptopyruvate. L-Cysteine + 2-Oxoglutarate <=> Mercaptopyruvate + Glutamate (R00896, EC 2.6.1.1). Catalysed by aspartate aminotransferase: aatA, NCHU2750_47130.
- L-Cysteate <=> 3-Sulfopyruvate. L-Cysteate + 2-Oxoglutarate <=> 3-Sulfopyruvate + L-Glutamate (R02433, EC 2.6.1.1). Catalysed by aspartate aminotransferase: aatA, NCHU2750_47130.
- L-Cysteate => HSO3- + Pyruvate. L-Cysteate + H2O <=> Pyruvate + HSO3- + Ammonia (R07634, EC 4.4.1.25). Catalysed by L-cysteate sulfo-lyase: NCHU2750_12260.
- L-Cystine => Thiocysteine. L-Cystine + H2O <=> Pyruvate + Ammonia + Thiocysteine (R02408, EC 4.4.1.13). Catalysed by cysteine-S-conjugate beta-lyase: metC.
- L-Serine => Dehydroalanine. L-Serine <=> Dehydroalanine + H2O (R00590, EC 4.3.1.17). Catalysed by L-serine dehydratase: forM (NCHU2750_19350).
- O-Phospho-L-serine <=> 3-Phosphonooxypyruvate. O-Phospho-L-serine + 2-Oxoglutarate <=> 3-Phosphonooxypyruvate + L-Glutamate (R04173, EC 2.6.1.52). Catalysed by phosphoserine aminotransferase: serC (NCHU2750_26700).
- 3-Phosphonooxypyruvate <=> 3-Phospho-D-glycerate. 3-Phospho-D-glycerate + NAD+ <=> 3-Phosphonooxypyruvate + NADH + H+ (R01513, EC 1.1.1.95). Catalysed by D-3-phosphoglycerate dehydrogenase / 2-oxoglutarate reductase: serA (NCHU2750_48590), serA (NCHU2750_26690), serA (NCHU2750_43090), serA (NCHU2750_50520).
- O-Phospho-L-serine => L-Cysteine. O-Phospho-L-serine + Hydrogen sulfide <=> L-Cysteine + Orthophosphate (R07274, EC 2.5.1.47). Catalysed by cysteine synthase: cysK.
- (2R)-3-Sulfolactate <=> 3-Sulfopyruvate. (2R)-3-Sulfolactate + NAD+ <=> 3-Sulfopyruvate + NADH + H+ (R07136, EC 1.1.1.37). Catalysed by malate dehydrogenase: mdh (NCHU2750_34220).
- (2R)-3-Sulfolactate <=> 3-Sulfopyruvate. (2R)-3-Sulfolactate + NADP+ <=> 3-Sulfopyruvate + NADPH + H+ (R07137, EC 1.1.1.338). Catalysed by (2R)-3-sulfolactate dehydrogenase (NADP+): comC (NCHU2750_38690).
- D-Cysteate + H2O <=> Pyruvate + HSO3- + Ammonia (R13759). Catalysed by L-cysteate sulfo-lyase: NCHU2750_12260.

The pathway described above: Cysteine and methionine metabolism - Neorhizobium sp. NCHU2750
KEGG pathway nen00270
Class: Metabolism > Amino acid metabolism

[Modules complete in this genome]
- Cysteine biosynthesis, serine => cysteine (M00021)
- Methionine biosynthesis, aspartate => homoserine => methionine (M00017)
